Pathway: Sulfur cycle - Psychrobacter sp. KFRI-CH2-11
KEGG pathway psyk01320
Organism: Psychrobacter sp. KFRI-CH2-11 (Prokaryotes > Bacteria > other Gammaproteobacteria > Psychrobacter)
The steps and any description are KEGG's general ones. This genome's genes are matched to them by orthology.
Class: Pathway map

Reactions:
- Sulfate => Adenylyl sulfate. ATP + Sulfate <=> Diphosphate + Adenylyl sulfate (R00529, EC 2.7.7.4). Catalysed by sulfate adenylyltransferase: sat (AADH33_06990).
- 3'-Phosphoadenylyl sulfate => Sulfite. Thioredoxin + 3'-Phosphoadenylyl sulfate <=> Thioredoxin disulfide + Sulfite + Adenosine 3',5'-bisphosphate (R02021, EC 1.8.4.8). Catalysed by phosphoadenosine phosphosulfate reductase: AADH33_07005.
- Sulfite => Hydrogen sulfide. Hydrogen sulfide + 3 NADP+ + 3 H2O <=> Sulfite + 3 NADPH + 3 H+ (R00858, EC 1.8.1.2). Catalysed by sulfite reductase (NADPH) hemoprotein beta-component: AADH33_06995.
- Thiosulfate => Tetrathionate. 2 Thiosulfate + 2 Ferricytochrome c <=> Tetrathionate + 2 Ferrocytochrome c (R00029, EC 1.8.2.2). Catalysed by thiosulfate dehydrogenase: AADH33_01350, AADH33_04645.
